Pathway: Cyanoamino acid metabolism - Bifidobacterium animalis subsp. animalis ATCC 25527
KEGG pathway bni00460
Organism: Bifidobacterium animalis subsp. animalis ATCC 25527 (Prokaryotes > Bacteria > Actinomycetota > Bifidobacterium)
Projected from a reference pathway through KEGG orthologs, so not all of it need apply to this organism.
Class: Metabolism > Metabolism of other amino acids

Reactions
  Dhurrin => (S)-4-Hydroxymandelonitrile. Dhurrin + H2O <=> (S)-4-Hydroxymandelonitrile + beta-D-Glucose (R10035, EC 3.2.1.21). Catalysed by beta-glucosidase: BANAN_07460; beta-glucosidase: BANAN_00760.
  Prunasin => Mandelonitrile. Prunasin + H2O <=> Mandelonitrile + D-Glucose (R02558, EC 3.2.1.21). Catalysed by beta-glucosidase: BANAN_07460; beta-glucosidase: BANAN_00760.
  Amygdalin => Prunasin. Prunasin + D-Glucose <=> Amygdalin + H2O (R02985, EC 3.2.1.21). Catalysed by beta-glucosidase: BANAN_07460; beta-glucosidase: BANAN_00760.
  Lotaustralin => (2R)-2-Hydroxy-2-methylbutanenitrile. Lotaustralin + H2O <=> (2R)-2-Hydroxy-2-methylbutanenitrile + beta-D-Glucose (R10039, EC 3.2.1.21). Catalysed by beta-glucosidase: BANAN_07460; beta-glucosidase: BANAN_00760.
  Linamarin => Acetone cyanohydrin. Linamarin + H2O <=> Acetone cyanohydrin + beta-D-Glucose (R10040, EC 3.2.1.21). Catalysed by beta-glucosidase: BANAN_07460; beta-glucosidase: BANAN_00760.
